S_parasanguinis (behzadk/ParaGEM): Fatty acid synthesis
Organism: an organism or community that the file does not name
6 reactions.
The model file names no subsystems; reactions are grouped by the subsystem or pathway that their identifiers have in BiGG, VMH, KEGG or MetaCyc, so a group may be only a fragment of its pathway.

- 14 H+ + 5 Malonyl-CoA + 10 NADPH + Isobutyryl-CoA => 5 CO2 + 6 CoA + 4 H2O + 10 NADP+ + Fatty acid (Iso-C14:0) in the cytosol. B-ketoacyl synthetase (Iso-C14:0) (EC 2.3.1.41), no gene assigned.
- 17 H+ + 6 Malonyl-CoA + 12 NADPH + Isovaleryl-CoA => 6 CO2 + 7 CoA + 5 H2O + 12 NADP+ + Fatty acid (Iso-C17:0) in the cytosol. B-ketoacyl synthetase (Iso-C17:0) (EC 2.3.1.41), no gene assigned.
- 17 H+ + 6 Malonyl-CoA + 12 NADPH + 2-Methylbutanoyl-CoA => 6 CO2 + 7 CoA + 5 H2O + 12 NADP+ + Fatty acid (Anteiso-C17:0) in the cytosol. B-ketoacyl synthetase (Anteiso-C17:0) (EC 2.3.1.41), no gene assigned.
- 14 H+ + 5 Malonyl-CoA + 10 NADPH + Isovaleryl-CoA => 5 CO2 + 6 CoA + 4 H2O + 10 NADP+ + Fatty acid (Iso-C15:0) in the cytosol. B-ketoacyl synthetase (Iso-C15:0) (EC 2.3.1.41), no gene assigned.
- 14 H+ + 5 Malonyl-CoA + 10 NADPH + 2-Methylbutanoyl-CoA => 5 CO2 + 6 CoA + 4 H2O + 10 NADP+ + Fatty acid (Anteiso-C15:0) in the cytosol. B-ketoacyl synthetase (Anteiso-C15:0) (EC 2.3.1.41), no gene assigned.
- 17 H+ + 6 Malonyl-CoA + 12 NADPH + Isobutyryl-CoA => 6 CO2 + 7 CoA + 5 H2O + 12 NADP+ + Fatty acid (iso-C16:0) in the cytosol. B-ketoacyl synthetase (Iso-C16:0) (EC 2.3.1.41), no gene assigned.